Pathway: Nicotinate and nicotinamide metabolism - Neisseria meningitidis H44/76 (serogroup B)
KEGG pathway nmh00760
Organism: Neisseria meningitidis H44/76 (serogroup B) (Prokaryotes > Bacteria > Betaproteobacteria > Neisseria)
Derived from the reference map by orthology, which does not show that the pathway is active here.
Class: Metabolism > Metabolism of cofactors and vitamins

NAD biosynthesis, aspartate => quinolinate => NAD (module M00115, complete in this genome)
1) L-Aspartate => Iminoaspartate. L-Aspartate + Oxygen <=> Iminoaspartate + Hydrogen peroxide (R00481, EC 1.4.3.16). Catalysed by L-aspartate oxidase: nadB (NMBH4476_0386).
2) Iminoaspartate => Quinolinate. Quinolinate + 2 H2O + Orthophosphate <=> Iminoaspartate + Glycerone phosphate (R04292, EC 2.5.1.72). Catalysed by quinolinate synthase: nadA (NMBH4476_0388).
3) Quinolinate => Nicotinate D-ribonucleotide. Nicotinate D-ribonucleotide + Diphosphate + CO2 <=> Quinolinate + 5-Phospho-alpha-D-ribose 1-diphosphate (R03348, EC 2.4.2.19). Catalysed by nicotinate-nucleotide pyrophosphorylase (carboxylating): nadC (NMBH4476_0390).
4) Nicotinate D-ribonucleotide <=> Deamino-NAD+. ATP + Nicotinate D-ribonucleotide <=> Diphosphate + Deamino-NAD+ (R03005, EC 2.7.7.18). Catalysed by nicotinate-nucleotide adenylyltransferase: nadD (NMBH4476_1966).
5) Deamino-NAD+ => NAD+. ATP + Deamino-NAD+ + Ammonia <=> AMP + Diphosphate + NAD+ (R00189, EC 6.3.1.5). Catalysed by NAD+ synthase: NMBH4476_0854.

Further reactions
Succinate semialdehyde => Succinate. Succinate semialdehyde + NAD+ + H2O <=> Succinate + NADH + H+ (R00713, EC 1.2.1.16, 1.2.1.24). Catalysed by succinate-semialdehyde dehydrogenase / glutarate-semialdehyde dehydrogenase: NMBH4476_0737; succinate-semialdehyde dehydrogenase: NMBH4476_0866.
Succinate semialdehyde => Succinate. Succinate semialdehyde + NADP+ + H2O <=> Succinate + NADPH + H+ (R00714, EC 1.2.1.16, 1.2.1.79). Catalysed by succinate-semialdehyde dehydrogenase / glutarate-semialdehyde dehydrogenase: NMBH4476_0737; succinate-semialdehyde dehydrogenase: NMBH4476_0866.
Nicotinate D-ribonucleotide <=> Nicotinate. Nicotinate D-ribonucleotide + Diphosphate + ADP + Orthophosphate <=> Nicotinate + 5-Phospho-alpha-D-ribose 1-diphosphate + ATP + H2O + H+ (R01724, EC 6.3.4.21). Catalysed by nicotinate phosphoribosyltransferase: pncB (NMBH4476_0723).
Nicotinate D-ribonucleotide => Nicotinate D-ribonucleoside. Nicotinate D-ribonucleotide + H2O <=> Nicotinate D-ribonucleoside + Orthophosphate (R03346, EC 3.1.3.5). Catalysed by 5'/3'-nucleotidase: surE (NMBH4476_0740).
Nicotinamide => Nicotinate. Nicotinamide + H2O <=> Nicotinate + Ammonia (R01268, EC 3.5.1.19). Catalysed by nicotinamidase/pyrazinamidase: NMBH4476_2095.
Nicotinamide D-ribonucleotide <=> NAD+. ATP + Nicotinamide D-ribonucleotide <=> Diphosphate + NAD+ (R00137, EC 2.7.7.18). Catalysed by nicotinate-nucleotide adenylyltransferase: nadD.
NAD+ => NADP+. ATP + NAD+ <=> ADP + NADP+ (R00104, EC 2.7.1.23). Catalysed by NAD+ kinase: NMBH4476_1378.
NAD+ <=> NADP+. NADPH + NAD+ + H+ <=> NADP+ + NADH + H+ (R13176, EC 7.1.1.1). Catalysed by proton-translocating NAD(P)+ transhydrogenase subunit alpha: pntA (NMBH4476_1195); proton-translocating NAD(P)+ transhydrogenase subunit beta: NMBH4476_1197.
Nicotinamide D-ribonucleotide => Nicotinate D-ribonucleotide. Nicotinamide D-ribonucleotide + H2O <=> Nicotinate D-ribonucleotide + Ammonia (R02322, EC 3.5.1.42). Catalysed by nicotinamide-nucleotide amidase: NMBH4476_0042.
Nicotinamide D-ribonucleotide => Nicotinamide-beta-riboside. Nicotinamide D-ribonucleotide + H2O <=> Nicotinamide-beta-riboside + Orthophosphate (R02323, EC 3.1.3.5). Catalysed by 5'/3'-nucleotidase: surE.

Modules complete in this genome
NAD biosynthesis, aspartate => quinolinate => NAD (M00115)
